One subsystem of Gut microbiome atlas model msp_0262, a genome-scale metabolic model of Ruminococcus callidus (metagenomic species pangenome msp_0262): 6 reactions.
The model file names no subsystems; reactions are grouped by the subsystem or pathway that their identifiers have in BiGG, VMH, KEGG or MetaCyc, so a group may be only a fragment of its pathway.

1. beta-D-Galactosyl-1,4-beta-D-glucosylceramide galactohydrolase, EC 3.2.1.23
   H2O + LacCer -> beta D-Galactose + Glucocerebroside  (cytosol)

2. Sulfatide sulfohydrolase, EC 3.1.6.1, 3.1.6.8
   H2O + Sulfatide -> Sulfate + H+ + Cerebroside  (cytosol)

3. D-Galactosyl-N-acylsphingosine galactohydrolase, EC 3.2.1.46
   H2O + Cerebroside -> Galactose + Ceramide  (cytosol)

4. D-galactosyl-N-acylsphingosine galactohydrolase, EC 3.2.1.46
   H2O + Cerebroside -> Ceramide + beta D-Galactose  (cytosol)

5. beta-D-Galactosyl-1,4-beta-D-glucosylceramide galactohydrolase, EC 3.2.1.23
   H2O + LacCer -> Galactose + Glucocerebroside  (cytosol)

6. Digalactosylceramide galactohydrolase, EC 3.2.1.22
   H2O + Digalactosylceramide -> Galactose + Cerebroside  (cytosol)

Subsystem: Sphingolipid metabolism